Cardiolipin Biosynthesis CL(14:1(11Z)/16:0/20:1(11Z)/22:0) (PW010051)

Organism: Saccharomyces cerevisiae S288C
Source: YMDB

Reactions of these enzymes among the pathway's metabolites:
1. PA(14:1(11Z)/16:0) + Hydrogen Ion + Cytidine triphosphate => Pyrophosphate + CDP-DG(14:1(11Z)/16:0); enzyme: Phosphatidate cytidylyltransferase (CDS1), Phosphatidate cytidylyltransferase, mitochondrial (TAM41)
2. CDP-DG(14:1(11Z)/16:0) + Glycerol 3-phosphate => PGP(14:1(11Z)/16:0) + Hydrogen Ion + Cytidine monophosphate; enzyme: CDP-diacylglycerol--glycerol-3-phosphate 3-phosphatidyltransferase (PGS1)
3. PGP(14:1(11Z)/16:0) + Water => Phosphate + PG(14:1(11Z)/16:0); enzyme: Phosphatidylglycerophosphatase GEP4, mitochondrial (GEP4)
4. PG(14:1(11Z)/16:0) + CDP-DG(20:1(11Z)/22:0) => Cytidine monophosphate + Hydrogen Ion + CL(14:1(11Z)/16:0/20:1(11Z)/22:0); enzyme: Cardiolipin synthase (CRD1)
5. CL(14:1(11Z)/16:0/20:1(11Z)/22:0) => 1-MLCL(0:0/16:0/16:0/16:0); enzyme: Cld1p (N1P9W4)
6. 2-MLCL(16:0/16:0/16:0/0:0) => CL(14:1(11Z)/16:0/20:1(11Z)/22:0); enzyme: Taz1p (N1NWI7)

Proteins:
Probable 1-acyl-sn-glycerol-3-phosphate acyltransferase (SLC1, YDL052C, P33333); Glycerol-3-phosphate O-acyltransferase 1 (GPT1, YBL011W, P32784); Glycerol-3-phosphate O-acyltransferase 2 (GPT2, YKR067W, P36148); Lysophospholipid acyltransferase (ALE1, YOR175C, Q08548); CDP-diacylglycerol--glycerol-3-phosphate 3-phosphatidyltransferase (PGS1, YCL004W, P25578); Phosphatidate cytidylyltransferase (CDS1, YBR029C, P38221); Cardiolipin synthase (CRD1, YDL142C, Q07560); Lipase 5 (TGL5, YOR081C, Q12043); Lipase 4 (TGL4, YKR089C, P36165); Phosphatidylglycerophosphatase GEP4, mitochondrial (GEP4, YHR100C, P38812); Taz1p (N1NWI7); Cld1p (N1P9W4); Mitochondrial distribution and morphology protein 35 (MDM35, YKL053C-A, O60200); Mitochondrial distribution and morphology protein 10 (MDM10, YAL010C, P18409); Maintenance of mitochondrial morphology protein 1 (MMM1, YLL006W, P41800); Mitochondrial distribution and morphology protein 34 (MDM34, YGL219C, P53083); Phosphatidate cytidylyltransferase, mitochondrial (TAM41, YGR046W, P53230); Protein UPS1, mitochondrial (UPS1, YLR193C, Q05776); Lysophosphatidic acid:oleoyl-CoA acyltransferase 1 (LOA1, YPR139C, Q06508); Mitochondrial distribution and morphology protein 12 (MDM12, YOL009C, Q92328)

Metabolites:
Coenzyme A; Glycerol 3-phosphate; Pyrophosphate; LPA(16:0/0:0); Cytidine triphosphate; Palmityl-CoA; Dihydroxyacetone phosphate; Cytidine monophosphate; NADPH; NADP; hexadec-2-enoyl-CoA; palmitoyl-CoA; hydron; water; phosphate; PA(16:0/16:1(9Z)); CL(14:1(11Z)/16:0/20:1(11Z)/22:0); 1-MLCL(0:0/16:0/16:0/16:0); 2-MLCL(16:0/16:0/16:0/0:0); CDP-DG(14:1(11Z)/16:0); CDP-DG(20:1(11Z)/22:0); PA(14:1(11Z)/16:0); PGP(14:1(11Z)/16:0); PG(14:1(11Z)/16:0); Glycerone phosphate